# 2-Oxocarboxylic acid metabolism - Bacillus anthracis A16R
KEGG pathway banr01210
Organism: Bacillus anthracis A16R (Prokaryotes > Bacteria > Bacilli > Bacillus)
Genes are placed on KEGG's reference pathway by orthology. The organism may not use every step.
Class: Pathway map

2-Oxocarboxylic acids, also called 2-oxo acids and alpha-keto acids, are the most elementary set of metabolites that includes pyruvate (2-oxopropanoate), 2-oxobutanoate, oxaloacetate (2-oxosuccinate) and 2-oxoglutarate. This diagram illustrates the architecture of chain extension and modification reaction modules for 2-oxocarboxylic acids. The chain extension module RM001 is a tricarboxylic pathway where acetyl-CoA derived carbon is used to extend the chain length by one. The chain modification modules RM002 (including RM032) and RM033, together with a reductive amination step (RC00006 or RC00036), generate basic and branched-chain amino acids, respectively. The modification module RM030 is used in the biosynthesis of glucosinolates, a class of plant secondary metabolites, for conversion to oxime followed by addition of thio-glucose moiety. Furthermore, the chain extension from 2-oxoadipate to 2-oxosuberate is followed by coenzyme B biosynthesis in methonogenic archaea.

## Valine/isoleucine biosynthesis, pyruvate => valine / 2-oxobutanoate => isoleucine (module M00019, complete in this genome)
Step 1: Pyruvate => (S)-2-Acetolactate. (S)-2-Acetolactate + CO2 <=> 2 Pyruvate (R00226, EC 2.2.1.6). Catalysed by acetolactate synthase I/II/III large subunit: A16R_09570, A16R_14790, A16R_19080; acetolactate synthase I/III small subunit: A16R_14800, A16R_19090.
Step 2: (S)-2-Acetolactate <=> 3-Hydroxy-3-methyl-2-oxobutanoic acid (R05071, EC 1.1.1.86). Catalysed by ketol-acid reductoisomerase: A16R_14810, A16R_19100.
Step 3: 3-Hydroxy-3-methyl-2-oxobutanoic acid => (R)-2,3-Dihydroxy-3-methylbutanoate. (R)-2,3-Dihydroxy-3-methylbutanoate + NADP+ <=> 3-Hydroxy-3-methyl-2-oxobutanoic acid + NADPH + H+ (R04440, EC 1.1.1.86). Catalysed by ketol-acid reductoisomerase: A16R_14810, A16R_19100.
- Alternative to steps 2-3: (S)-2-Acetolactate => (R)-2,3-Dihydroxy-3-methylbutanoate. (R)-2,3-Dihydroxy-3-methylbutanoate + NADP+ <=> (S)-2-Acetolactate + NADPH + H+ (R04439, EC 1.1.1.86). Catalysed by ketol-acid reductoisomerase: A16R_14810, A16R_19100.
Step 4: (R)-2,3-Dihydroxy-3-methylbutanoate => 3-Methyl-2-oxobutanoic acid. (R)-2,3-Dihydroxy-3-methylbutanoate <=> 3-Methyl-2-oxobutanoic acid + H2O (R04441, EC 4.2.1.9). Catalysed by dihydroxy-acid dehydratase: A16R_19110.
Step 5: 3-Methyl-2-oxobutanoic acid <=> L-Valine. L-Valine + 2-Oxoglutarate <=> 3-Methyl-2-oxobutanoic acid + L-Glutamate (R01214, EC 2.6.1.42). Catalysed by branched-chain amino acid aminotransferase: A16R_14780, A16R_19070.
Step 6: New starting compound: 2-Oxobutanoate => (S)-2-Aceto-2-hydroxybutanoate. Pyruvate + 2-Oxobutanoate <=> (S)-2-Aceto-2-hydroxybutanoate + CO2 (R08648, EC 2.2.1.6). Catalysed by acetolactate synthase I/II/III large subunit: A16R_09570, A16R_14790, A16R_19080; acetolactate synthase I/III small subunit: A16R_14800, A16R_19090.
Step 7: (S)-2-Aceto-2-hydroxybutanoate <=> (R)-3-Hydroxy-3-methyl-2-oxopentanoate (R05069, EC 1.1.1.86). Catalysed by ketol-acid reductoisomerase: A16R_14810, A16R_19100.
Step 8: (R)-3-Hydroxy-3-methyl-2-oxopentanoate => (R)-2,3-Dihydroxy-3-methylpentanoate. (R)-2,3-Dihydroxy-3-methylpentanoate + NADP+ <=> (R)-3-Hydroxy-3-methyl-2-oxopentanoate + NADPH + H+ (R05068, EC 1.1.1.86). Catalysed by ketol-acid reductoisomerase: A16R_14810, A16R_19100.
Step 9: (R)-2,3-Dihydroxy-3-methylpentanoate => (S)-3-Methyl-2-oxopentanoic acid. (R)-2,3-Dihydroxy-3-methylpentanoate <=> (S)-3-Methyl-2-oxopentanoic acid + H2O (R05070, EC 4.2.1.9). Catalysed by dihydroxy-acid dehydratase: A16R_19110.
Step 10: (S)-3-Methyl-2-oxopentanoic acid <=> L-Isoleucine. L-Isoleucine + 2-Oxoglutarate <=> (S)-3-Methyl-2-oxopentanoic acid + L-Glutamate (R02199, EC 2.6.1.42). Catalysed by branched-chain amino acid aminotransferase: A16R_14780, A16R_19070.

## Citrate cycle, first carbon oxidation, oxaloacetate => 2-oxoglutarate (module M00010, complete in this genome)
Step 1: Oxaloacetate + Acetyl-CoA => Citrate. Citrate + CoA <=> Acetyl-CoA + H2O + Oxaloacetate (R00351, EC 2.3.3.1, 2.3.3.5). Catalysed by citrate synthase: A16R_24090, A16R_48960.
Step 2: Citrate => Isocitrate. Citrate <=> cis-Aconitate + H2O (R01325, EC 4.2.1.3). Catalysed by aconitate hydratase: A16R_37260. Then: Isocitrate <=> cis-Aconitate + H2O (R01900, EC 4.2.1.3). Catalysed by aconitate hydratase: A16R_37260. Alternatively: Citrate <=> Isocitrate (R01324, EC 4.2.1.3). Catalysed by aconitate hydratase: A16R_37260.
Step 3: Isocitrate => 2-Oxoglutarate. Isocitrate + NADP+ <=> Oxalosuccinate + NADPH + H+ (R01899, EC 1.1.1.42). Catalysed by isocitrate dehydrogenase: A16R_48950. Then: Oxalosuccinate <=> 2-Oxoglutarate + CO2 (R00268, EC 1.1.1.42). Catalysed by isocitrate dehydrogenase: A16R_48950. Alternatively: Isocitrate + NADP+ <=> 2-Oxoglutarate + CO2 + NADPH + H+ (R00267, EC 1.1.1.42). Catalysed by isocitrate dehydrogenase: A16R_48950.

## Ornithine biosynthesis, glutamate => ornithine (module M00028, complete in this genome)
Step 1: L-Glutamate => N-Acetyl-L-glutamate. Acetyl-CoA + L-Glutamate <=> CoA + N-Acetyl-L-glutamate (R00259, EC 2.3.1.1). Catalysed by amino-acid N-acetyltransferase: A16R_09250; glutamate N-acetyltransferase / amino-acid N-acetyltransferase: A16R_44070.
Step 2: N-Acetyl-L-glutamate => N-Acetyl-L-glutamate 5-phosphate. ATP + N-Acetyl-L-glutamate <=> ADP + N-Acetyl-L-glutamate 5-phosphate (R02649, EC 2.7.2.8). Catalysed by acetylglutamate kinase: A16R_44060.
Step 3: N-Acetyl-L-glutamate 5-phosphate => N-Acetyl-L-glutamate 5-semialdehyde. N-Acetyl-L-glutamate 5-semialdehyde + Orthophosphate + NADP+ <=> N-Acetyl-L-glutamate 5-phosphate + NADPH + H+ (R03443, EC 1.2.1.38). Catalysed by N-acetyl-gamma-glutamyl-phosphate reductase: A16R_44080.
Step 4: N-Acetyl-L-glutamate 5-semialdehyde => N-Acetylornithine. N-Acetylornithine + 2-Oxoglutarate <=> N-Acetyl-L-glutamate 5-semialdehyde + L-Glutamate (R02283, EC 2.6.1.11). Catalysed by acetylornithine/N-succinyldiaminopimelate aminotransferase: A16R_30990, A16R_44050.
Step 5: N-Acetylornithine => L-Ornithine. N-Acetylornithine + H2O <=> Acetate + L-Ornithine (R00669, EC 3.5.1.16). Catalysed by acetylornithine deacetylase: A16R_23610. Alternatively: N-Acetylornithine + L-Glutamate <=> L-Ornithine + N-Acetyl-L-glutamate (R02282, EC 2.3.1.35). Catalysed by glutamate N-acetyltransferase / amino-acid N-acetyltransferase: A16R_44070.

## Leucine biosynthesis, 2-oxoisovalerate => 2-oxoisocaproate (module M00432, complete in this genome)
Step 1: 3-Methyl-2-oxobutanoic acid + Acetyl-CoA => alpha-Isopropylmalate. alpha-Isopropylmalate + CoA <=> Acetyl-CoA + 3-Methyl-2-oxobutanoic acid + H2O (R01213, EC 2.3.3.13). Catalysed by 2-isopropylmalate synthase: A16R_14820.
Step 2: alpha-Isopropylmalate => (2R,3S)-3-Isopropylmalate. alpha-Isopropylmalate <=> 2-Isopropylmaleate + H2O (R03968, EC 4.2.1.33). Catalysed by 3-isopropylmalate/(R)-2-methylmalate dehydratase large subunit: A16R_14840; 3-isopropylmalate/(R)-2-methylmalate dehydratase small subunit: A16R_14850. Then: (2R,3S)-3-Isopropylmalate <=> 2-Isopropylmaleate + H2O (R04001, EC 4.2.1.33). Catalysed by 3-isopropylmalate/(R)-2-methylmalate dehydratase large subunit: A16R_14840; 3-isopropylmalate/(R)-2-methylmalate dehydratase small subunit: A16R_14850.
Step 3: (2R,3S)-3-Isopropylmalate => 4-Methyl-2-oxopentanoate. (2R,3S)-3-Isopropylmalate + NAD+ <=> (2S)-2-Isopropyl-3-oxosuccinate + NADH + H+ (R04426, EC 1.1.1.85). Catalysed by 3-isopropylmalate dehydrogenase: A16R_14830. Then: 4-Methyl-2-oxopentanoate + CO2 <=> (2S)-2-Isopropyl-3-oxosuccinate (R01652). Non-enzymatic.

## Ectoine biosynthesis, aspartate => ectoine (module M00033, partly present)
Step 1: L-Aspartate => 4-Phospho-L-aspartate. ATP + L-Aspartate <=> ADP + 4-Phospho-L-aspartate (R00480, EC 2.7.2.4). Catalysed by aspartate kinase: A16R_18690, A16R_39890.
Step 2: 4-Phospho-L-aspartate => L-Aspartate 4-semialdehyde. L-Aspartate 4-semialdehyde + Orthophosphate + NADP+ <=> 4-Phospho-L-aspartate + NADPH + H+ (R02291, EC 1.2.1.11). Catalysed by aspartate-semialdehyde dehydrogenase: A16R_24950, A16R_39900.
Step 3: L-Aspartate 4-semialdehyde => L-2,4-Diaminobutanoate. L-Glutamate + L-Aspartate 4-semialdehyde <=> 2-Oxoglutarate + L-2,4-Diaminobutanoate (R06977, EC 2.6.1.76). Catalysed by diaminobutyrate-2-oxoglutarate transaminase: A16R_33680.
Step 4: L-2,4-Diaminobutanoate => N(gamma)-Acetyldiaminobutyrate. Reaction R06978. No gene is listed for this step.
Step 5: N(gamma)-Acetyldiaminobutyrate => Ectoine. Reaction R06979. No gene is listed for this step.

## Isoleucine biosynthesis, pyruvate => 2-oxobutanoate (module M00535, partly present)
Step 1: Pyruvate => (R)-2-Methylmalate. Reaction R07399. No gene is listed for this step.
Step 2: (R)-2-Methylmalate => 2-Methylmaleate. (R)-2-Methylmalate <=> 2-Methylmaleate + H2O (R03896, EC 4.2.1.35). Catalysed by 3-isopropylmalate/(R)-2-methylmalate dehydratase large subunit: A16R_14840; 3-isopropylmalate/(R)-2-methylmalate dehydratase small subunit: A16R_14850.
Step 3: 2-Methylmaleate => D-erythro-3-Methylmalate. 2-Methylmaleate + H2O <=> D-erythro-3-Methylmalate (R03898, EC 4.2.1.35). Catalysed by 3-isopropylmalate/(R)-2-methylmalate dehydratase large subunit: A16R_14840; 3-isopropylmalate/(R)-2-methylmalate dehydratase small subunit: A16R_14850.
Step 4: D-erythro-3-Methylmalate => 2-Oxobutanoate. 2-Oxobutanoate + CO2 + NADH + H+ <=> D-erythro-3-Methylmalate + NAD+ (R00994, EC 1.1.1.85). Catalysed by 3-isopropylmalate dehydrogenase: A16R_14830.

## Further reactions
- Links 2-Oxoglutarate + L-Phenylalanine and L-Glutamate + Phenylpyruvate. L-Phenylalanine + 2-Oxoglutarate <=> Phenylpyruvate + L-Glutamate (R00694, EC 2.6.1.1). Catalysed by aspartate aminotransferase: A16R_16280.
- Links 2-Oxoglutarate + L-Tyrosine and L-Glutamate + 3-(4-Hydroxyphenyl)pyruvate. L-Tyrosine + 2-Oxoglutarate <=> 3-(4-Hydroxyphenyl)pyruvate + L-Glutamate (R00734, EC 2.6.1.1). Catalysed by aspartate aminotransferase: A16R_16280.
- 2-Oxoglutarate => Succinyl-CoA. 2 Reduced ferredoxin + Succinyl-CoA + CO2 + 2 H+ <=> 2 Oxidized ferredoxin + 2-Oxoglutarate + CoA (R01197, EC 1.2.7.11, 1.2.7.3). Catalysed by 2-oxoglutarate/2-oxoacid ferredoxin oxidoreductase subunit alpha: A16R_39620; 2-oxoglutarate/2-oxoacid ferredoxin oxidoreductase subunit beta: A16R_39610.
- 2-Oxoglutarate => Succinyl-CoA. 2-Oxoglutarate + CoA + NAD+ <=> Succinyl-CoA + CO2 + NADH + H+ (R08549, EC 1.2.1.105). Catalysed by 2-oxoglutarate dehydrogenase E1 component: A16R_13400; dihydrolipoyl dehydrogenase: A16R_28490, A16R_42360, A16R_44360; 2-oxoglutarate dehydrogenase E2 component (dihydrolipoamide succinyltransferase): A16R_13390.
- 2-Oxoadipate => Glutaryl-CoA. 2-Oxoadipate + CoA + NAD+ <=> Glutaryl-CoA + CO2 + NADH + H+ (R01933, EC 1.2.1.-). Catalysed by dihydrolipoyl dehydrogenase: A16R_28490, A16R_42360, A16R_44360; 2-oxoglutarate dehydrogenase E2 component (dihydrolipoamide succinyltransferase): A16R_13390.
- Pyruvate => Acetyl-CoA. Pyruvate + CoA + NAD+ <=> Acetyl-CoA + CO2 + NADH + H+ (R00209, EC 1.2.1.104). Catalysed by pyruvate dehydrogenase E1 component subunit alpha: A16R_42390; pyruvate dehydrogenase E1 component subunit beta: A16R_42380; dihydrolipoyl dehydrogenase: A16R_28490, A16R_42360, A16R_44360; pyruvate dehydrogenase E2 component (dihydrolipoyllysine-residue acetyltransferase): A16R_28500, A16R_42370.
- Pyruvate => Acetyl-CoA. 2 Reduced ferredoxin + Acetyl-CoA + CO2 + 2 H+ <=> 2 Oxidized ferredoxin + Pyruvate + CoA (R01196, EC 1.2.7.11). Catalysed by 2-oxoglutarate/2-oxoacid ferredoxin oxidoreductase subunit alpha: A16R_39620; 2-oxoglutarate/2-oxoacid ferredoxin oxidoreductase subunit beta: A16R_39610.
- (S)-2-Acetolactate => (R)-Acetoin. (S)-2-Acetolactate <=> (R)-Acetoin + CO2 (R02948, EC 4.1.1.5). Catalysed by acetolactate decarboxylase: A16R_09580.
- 3-Methyl-2-oxobutanoic acid => 2-Methylpropanoyl-CoA. 3-Methyl-2-oxobutanoic acid + CoA + NAD+ <=> 2-Methylpropanoyl-CoA + CO2 + NADH + H+ (R01210, EC 1.2.1.25). Catalysed by 2-oxoisovalerate dehydrogenase E1 component subunit alpha: A16R_44350; 2-oxoisovalerate dehydrogenase E1 component subunit beta: A16R_44340; dihydrolipoyl dehydrogenase: A16R_28490, A16R_42360, A16R_44360; 2-oxoisovalerate dehydrogenase E2 component (dihydrolipoyl transacylase): A16R_44330.
- 2-Oxobutanoate <=> (S)-2-Aminobutanoate. (S)-2-Aminobutanoate + 2-Oxoglutarate <=> 2-Oxobutanoate + L-Glutamate (R10991, EC 2.6.1.42). Catalysed by branched-chain amino acid aminotransferase: A16R_14780, A16R_19070.
- (S)-3-Methyl-2-oxopentanoic acid => (S)-2-Methylbutanoyl-CoA. (S)-3-Methyl-2-oxopentanoic acid + CoA + NAD+ <=> (S)-2-Methylbutanoyl-CoA + CO2 + NADH + H+ (R03171, EC 1.2.1.25). Catalysed by 2-oxoisovalerate dehydrogenase E1 component subunit alpha: A16R_44350; 2-oxoisovalerate dehydrogenase E1 component subunit beta: A16R_44340; dihydrolipoyl dehydrogenase: A16R_28490, A16R_42360, A16R_44360; 2-oxoisovalerate dehydrogenase E2 component (dihydrolipoyl transacylase): A16R_44330.
- Oxaloacetate <=> L-Aspartate. L-Aspartate + 2-Oxoglutarate <=> Oxaloacetate + L-Glutamate (R00355, EC 2.6.1.1). Catalysed by aspartate aminotransferase: A16R_16280.
- alpha-Isopropylmalate => (2R,3S)-3-Isopropylmalate. (2R,3S)-3-Isopropylmalate <=> alpha-Isopropylmalate (R10170, EC 4.2.1.33). Catalysed by 3-isopropylmalate/(R)-2-methylmalate dehydratase large subunit: A16R_14840; 3-isopropylmalate/(R)-2-methylmalate dehydratase small subunit: A16R_14850.
- (2R,3S)-3-Isopropylmalate => 4-Methyl-2-oxopentanoate. (2R,3S)-3-Isopropylmalate + NAD+ <=> 4-Methyl-2-oxopentanoate + CO2 + NADH + H+ (R10052, EC 1.1.1.85). Catalysed by 3-isopropylmalate dehydrogenase: A16R_14830.
- 4-Methyl-2-oxopentanoate <=> L-Leucine. L-Leucine + 2-Oxoglutarate <=> 4-Methyl-2-oxopentanoate + L-Glutamate (R01090, EC 2.6.1.42). Catalysed by branched-chain amino acid aminotransferase: A16R_14780, A16R_19070.
- 4-Methyl-2-oxopentanoate => 3-Methylbutanoyl-CoA. 4-Methyl-2-oxopentanoate + CoA + NAD+ <=> 3-Methylbutanoyl-CoA + CO2 + NADH + H+ (R01651, EC 1.2.1.25). Catalysed by 2-oxoisovalerate dehydrogenase E1 component subunit alpha: A16R_44350; 2-oxoisovalerate dehydrogenase E1 component subunit beta: A16R_44340; dihydrolipoyl dehydrogenase: A16R_28490, A16R_42360, A16R_44360; 2-oxoisovalerate dehydrogenase E2 component (dihydrolipoyl transacylase): A16R_44330.
- 2-(2'-Methylthio)ethylmalic acid <=> 3-(2'-Methylthio)ethylmalic acid (R08620, EC 4.2.1.170). Catalysed by 3-isopropylmalate/(R)-2-methylmalate dehydratase large subunit: A16R_14840.
- Links 2-Oxo-5-methylthiopentanoic acid and Homomethionine. 2-Oxo-5-methylthiopentanoic acid + L-Amino acid <=> Homomethionine + 2-Oxo acid (R08622, EC 2.6.1.-). Catalysed by branched-chain amino acid aminotransferase: A16R_14780, A16R_19070.
- 2-(3'-Methylthio)propylmalic acid <=> 3-(3'-Methylthio)propylmalic acid (R08624, EC 4.2.1.170). Catalysed by 3-isopropylmalate/(R)-2-methylmalate dehydratase large subunit: A16R_14840.
- Links 2-Oxo-6-methylthiohexanoic acid and Dihomomethionine. 2-Oxo-6-methylthiohexanoic acid + L-Amino acid <=> Dihomomethionine + 2-Oxo acid (R08626, EC 2.6.1.-). Catalysed by branched-chain amino acid aminotransferase: A16R_14780, A16R_19070.
- 2-(4'-Methylthio)butylmalic acid <=> 3-(4'-Methylthio)butylmalic acid (R08628, EC 4.2.1.170). Catalysed by 3-isopropylmalate/(R)-2-methylmalate dehydratase large subunit: A16R_14840.
- 2-(5'-Methylthio)pentylmalic acid <=> 3-(5'-Methylthio)pentylmalic acid (R08634, EC 4.2.1.170). Catalysed by 3-isopropylmalate/(R)-2-methylmalate dehydratase large subunit: A16R_14840.
- 2-(6'-Methylthio)hexylmalic acid <=> 3-(6'-Methylthio)hexylmalic acid (R08641, EC 4.2.1.170). Catalysed by 3-isopropylmalate/(R)-2-methylmalate dehydratase large subunit: A16R_14840.
- 2-(7'-Methylthio)heptylmalic acid <=> 3-(7'-Methylthio)heptylmalic acid (R08645, EC 4.2.1.170). Catalysed by 3-isopropylmalate/(R)-2-methylmalate dehydratase large subunit: A16R_14840.

## Modules complete in this genome
- Valine/isoleucine biosynthesis, pyruvate => valine / 2-oxobutanoate => isoleucine (M00019)
- Ornithine biosynthesis, glutamate => ornithine (M00028)
- Citrate cycle, first carbon oxidation, oxaloacetate => 2-oxoglutarate (M00010)
- Citrate cycle, second carbon oxidation, 2-oxoglutarate => oxaloacetate (M00011)
- Leucine biosynthesis, 2-oxoisovalerate => 2-oxoisocaproate (M00432)
- Pyruvate oxidation, pyruvate => acetyl-CoA (M00307)

## Related pathways
- Citrate cycle (TCA cycle); Arginine biosynthesis; Alanine, aspartate and glutamate metabolism; Glycine, serine and threonine metabolism; Cysteine and methionine metabolism; Valine, leucine and isoleucine biosynthesis; Lysine biosynthesis; Lysine degradation; Pyruvate metabolism; Propanoate metabolism; Methane metabolism
